Sulfur metabolism in an organism or community that the file does not name
Subsystem of SRR9205757.asm1 (Gibbons-Lab/2021_microbiome_course_data), a genome-scale metabolic model of an organism or community that the file does not name. It holds 5 reactions and 3 genes.
The model file names no subsystems; reactions are grouped by the subsystem or pathway that their identifiers have in BiGG, VMH, KEGG or MetaCyc, so a group may be only a fragment of its pathway.

1. Adenosine 5'-phosphosulfate reductase; (APSR), EC 1.8.4.10
   Adenosine 5'-phosphosulfate + Reduced thioredoxin -> AMP + 2 H+ + Sulfite + Oxidized thioredoxin  (cytosol)
   Genes: k141_185_47 or k141_266_120
   KEGG R07176; MetaNetX MNXR95901

2. FMNH2 dependent monooxygenase (FDMOtau)
   Reduced FMN + O2 + Taurine -> Aminoacetaldehyde + FMN C17H19N4O9P + H2O + H+ + Sulfite  (cytosol)
   MetaNetX MNXR99498

3. Aminoacetaldehyde oxidation (ALDD31)
   Aminoacetaldehyde + H2O + NAD+ <-> Glycine + 2 H+ + NADH  (cytosol)
   MetaNetX MNXR95752

4. Metanesulfonate reductase  NADPH2 (MSULR), EC 1.8.2.2
   Methanethiol + 3 H2O + 3 NADP+ <-> 4 H+ + Methanesulfonate + 3 NADPH  (cytosol)
   MetaNetX MNXR101743

5. Sulfite reductase (menaquinol) periplasmic (SULR2pp)
   2 H+ [periplasm] + 3 Menaquinol 8 [cytosol] + Sulfite [periplasm] -> 3 H2O [periplasm] + Hydrogen sulfide [periplasm] + 3 Menaquinone 8 [cytosol]
   Genes: k141_190_65
   MetaNetX MNXR104651